modelKMX_PHO (edkerk/pcSecYeastSpecies): Transport (part 19 of 101)
Organism: an organism or community that the file does not name
21476 reactions and 269 genes.
The model file names no subsystems; reactions are grouped by the subsystem or pathway that their identifiers have in BiGG, VMH, KEGG or MetaCyc, so a group may be only a fragment of its pathway.

- ATP [cytoplasm] + ADP [mitochondrion] → ADP [cytoplasm] + ATP [mitochondrion]. antiport: ADP vs ATP [c]<=>[m], encoded by KLMA_60338.
- ADP [cytoplasm] + ATP [mitochondrion] → ATP [cytoplasm] + ADP [mitochondrion]. antiport: ADP vs ATP [c]<=>[m], encoded by KLMA_30093.
- ATP [cytoplasm] + ADP [mitochondrion] → ADP [cytoplasm] + ATP [mitochondrion]. antiport: ADP vs ATP [c]<=>[m], encoded by KLMA_30093.
- ADP [cytoplasm] + ATP [mitochondrion] → ATP [cytoplasm] + ADP [mitochondrion]. antiport: ADP vs ATP [c]<=>[m], encoded by KLMA_20795.
- ATP [cytoplasm] + ADP [mitochondrion] → ADP [cytoplasm] + ATP [mitochondrion]. antiport: ADP vs ATP [c]<=>[m], encoded by KLMA_20795.
- ADP [cytoplasm] + ATP [mitochondrion] → ATP [cytoplasm] + ADP [mitochondrion]. antiport: ADP vs ATP [c]<=>[m], encoded by KLMA_20592.
- ATP [cytoplasm] + ADP [mitochondrion] → ADP [cytoplasm] + ATP [mitochondrion]. antiport: ADP vs ATP [c]<=>[m], encoded by KLMA_20592.
- ADP [cytoplasm] + ATP [mitochondrion] → ATP [cytoplasm] + ADP [mitochondrion]. antiport: ADP vs ATP [c]<=>[m], encoded by KLMA_50433.
- ATP [cytoplasm] + ADP [mitochondrion] → ADP [cytoplasm] + ATP [mitochondrion]. antiport: ADP vs ATP [c]<=>[m], encoded by KLMA_50433.
- ADP [cytoplasm] + ATP [mitochondrion] → ATP [cytoplasm] + ADP [mitochondrion]. antiport: ADP vs ATP [c]<=>[m], encoded by KLMA_80068.
- ATP [cytoplasm] + ADP [mitochondrion] → ADP [cytoplasm] + ATP [mitochondrion]. antiport: ADP vs ATP [c]<=>[m], encoded by KLMA_80068.
- CoA [cytoplasm] + ADP [mitochondrion] → ADP [cytoplasm] + CoA [mitochondrion]. antiport: ADP vs coenzyme A [c]<=>[m], encoded by KLMA_70354.
- ADP [cytoplasm] + CoA [mitochondrion] → CoA [cytoplasm] + ADP [mitochondrion]. antiport: ADP vs coenzyme A [c]<=>[m], encoded by KLMA_70354.
- CoA [cytoplasm] + ADP [mitochondrion] → ADP [cytoplasm] + CoA [mitochondrion]. antiport: ADP vs coenzyme A [c]<=>[m], encoded by KLMA_60338.
- ADP [cytoplasm] + CoA [mitochondrion] → CoA [cytoplasm] + ADP [mitochondrion]. antiport: ADP vs coenzyme A [c]<=>[m], encoded by KLMA_60338.
- CoA [cytoplasm] + ADP [mitochondrion] → ADP [cytoplasm] + CoA [mitochondrion]. antiport: ADP vs coenzyme A [c]<=>[m], encoded by KLMA_20795.
- ADP [cytoplasm] + CoA [mitochondrion] → CoA [cytoplasm] + ADP [mitochondrion]. antiport: ADP vs coenzyme A [c]<=>[m], encoded by KLMA_20795.
- CoA [cytoplasm] + ADP [mitochondrion] → ADP [cytoplasm] + CoA [mitochondrion]. antiport: ADP vs coenzyme A [c]<=>[m], encoded by KLMA_50433.
- ADP [cytoplasm] + CoA [mitochondrion] → CoA [cytoplasm] + ADP [mitochondrion]. antiport: ADP vs coenzyme A [c]<=>[m], encoded by KLMA_50433.
- H+ [mitochondrion] + ADP [cytoplasm] → H+ [cytoplasm] + ADP [mitochondrion]. antiport: ADP vs H+ [c]<=>[m], encoded by KLMA_20592.
- H+ [cytoplasm] + ADP [mitochondrion] → H+ [mitochondrion] + ADP [cytoplasm]. antiport: ADP vs H+ [c]<=>[m], encoded by KLMA_20592.
- H+ [mitochondrion] + ADP [cytoplasm] → H+ [cytoplasm] + ADP [mitochondrion]. antiport: ADP vs H+ [c]<=>[m], encoded by KLMA_50433.
- H+ [cytoplasm] + ADP [mitochondrion] → H+ [mitochondrion] + ADP [cytoplasm]. antiport: ADP vs H+ [c]<=>[m], encoded by KLMA_50433.
- H+ [mitochondrion] + ADP [cytoplasm] → H+ [cytoplasm] + ADP [mitochondrion]. antiport: ADP vs H+ [c]<=>[m], encoded by KLMA_50396.
- H+ [cytoplasm] + ADP [mitochondrion] → H+ [mitochondrion] + ADP [cytoplasm]. antiport: ADP vs H+ [c]<=>[m], encoded by KLMA_50396.
- H+ [mitochondrion] + ADP [cytoplasm] → H+ [cytoplasm] + ADP [mitochondrion]. antiport: ADP vs H+ [c]<=>[m], encoded by KLMA_70354.
- H+ [cytoplasm] + ADP [mitochondrion] → H+ [mitochondrion] + ADP [cytoplasm]. antiport: ADP vs H+ [c]<=>[m], encoded by KLMA_70354.
- H+ [mitochondrion] + ADP [cytoplasm] → H+ [cytoplasm] + ADP [mitochondrion]. antiport: ADP vs H+ [c]<=>[m], encoded by KLMA_70301.
- H+ [cytoplasm] + ADP [mitochondrion] → H+ [mitochondrion] + ADP [cytoplasm]. antiport: ADP vs H+ [c]<=>[m], encoded by KLMA_70301.
- H+ [mitochondrion] + ADP [cytoplasm] → H+ [cytoplasm] + ADP [mitochondrion]. antiport: ADP vs H+ [c]<=>[m], encoded by KLMA_60531.
- H+ [cytoplasm] + ADP [mitochondrion] → H+ [mitochondrion] + ADP [cytoplasm]. antiport: ADP vs H+ [c]<=>[m], encoded by KLMA_60531.
- H+ [mitochondrion] + ADP [cytoplasm] → H+ [cytoplasm] + ADP [mitochondrion]. antiport: ADP vs H+ [c]<=>[m], encoded by KLMA_80106.
- H+ [cytoplasm] + ADP [mitochondrion] → H+ [mitochondrion] + ADP [cytoplasm]. antiport: ADP vs H+ [c]<=>[m], encoded by KLMA_80106.
- H+ [mitochondrion] + ADP [cytoplasm] → H+ [cytoplasm] + ADP [mitochondrion]. antiport: ADP vs H+ [c]<=>[m], encoded by KLMA_60338.
- H+ [cytoplasm] + ADP [mitochondrion] → H+ [mitochondrion] + ADP [cytoplasm]. antiport: ADP vs H+ [c]<=>[m], encoded by KLMA_60338.
- H+ [mitochondrion] + ADP [cytoplasm] → H+ [cytoplasm] + ADP [mitochondrion]. antiport: ADP vs H+ [c]<=>[m], encoded by KLMA_60041.
- H+ [cytoplasm] + ADP [mitochondrion] → H+ [mitochondrion] + ADP [cytoplasm]. antiport: ADP vs H+ [c]<=>[m], encoded by KLMA_60041.
- H+ [mitochondrion] + ADP [cytoplasm] → H+ [cytoplasm] + ADP [mitochondrion]. antiport: ADP vs H+ [c]<=>[m], encoded by KLMA_30093.
- H+ [cytoplasm] + ADP [mitochondrion] → H+ [mitochondrion] + ADP [cytoplasm]. antiport: ADP vs H+ [c]<=>[m], encoded by KLMA_30093.
- H+ [mitochondrion] + ADP [cytoplasm] → H+ [cytoplasm] + ADP [mitochondrion]. antiport: ADP vs H+ [c]<=>[m], encoded by KLMA_20795.
- H+ [cytoplasm] + ADP [mitochondrion] → H+ [mitochondrion] + ADP [cytoplasm]. antiport: ADP vs H+ [c]<=>[m], encoded by KLMA_20795.
- H+ [mitochondrion] + ADP [cytoplasm] → H+ [cytoplasm] + ADP [mitochondrion]. antiport: ADP vs H+ [c]<=>[m], encoded by KLMA_20485.
- H+ [cytoplasm] + ADP [mitochondrion] → H+ [mitochondrion] + ADP [cytoplasm]. antiport: ADP vs H+ [c]<=>[m], encoded by KLMA_20485.
- H+ [cytoplasm] + ADP [extracellular] → ADP [cytoplasm] + H+ [extracellular]. antiport: ADP vs H+ [e]<=>[c], encoded by KLMA_70354.
- ADP [cytoplasm] + H+ [extracellular] → H+ [cytoplasm] + ADP [extracellular]. antiport: ADP vs H+ [e]<=>[c], encoded by KLMA_70354.
- H+ [cytoplasm] + ADP [extracellular] → ADP [cytoplasm] + H+ [extracellular]. antiport: ADP vs H+ [e]<=>[c], encoded by KLMA_60531.
- ADP [cytoplasm] + H+ [extracellular] → H+ [cytoplasm] + ADP [extracellular]. antiport: ADP vs H+ [e]<=>[c], encoded by KLMA_60531.
- H+ [cytoplasm] + ADP [extracellular] → ADP [cytoplasm] + H+ [extracellular]. antiport: ADP vs H+ [e]<=>[c], encoded by KLMA_80106.
- ADP [cytoplasm] + H+ [extracellular] → H+ [cytoplasm] + ADP [extracellular]. antiport: ADP vs H+ [e]<=>[c], encoded by KLMA_80106.
- H+ [cytoplasm] + ADP [extracellular] → ADP [cytoplasm] + H+ [extracellular]. antiport: ADP vs H+ [e]<=>[c], encoded by KLMA_60041.
- ADP [cytoplasm] + H+ [extracellular] → H+ [cytoplasm] + ADP [extracellular]. antiport: ADP vs H+ [e]<=>[c], encoded by KLMA_60041.
- H+ [cytoplasm] + ADP [extracellular] → ADP [cytoplasm] + H+ [extracellular]. antiport: ADP vs H+ [e]<=>[c], encoded by KLMA_30093.
- ADP [cytoplasm] + H+ [extracellular] → H+ [cytoplasm] + ADP [extracellular]. antiport: ADP vs H+ [e]<=>[c], encoded by KLMA_30093.
- H+ [cytoplasm] + ADP [extracellular] → ADP [cytoplasm] + H+ [extracellular]. antiport: ADP vs H+ [e]<=>[c], encoded by KLMA_20795.
- ADP [cytoplasm] + H+ [extracellular] → H+ [cytoplasm] + ADP [extracellular]. antiport: ADP vs H+ [e]<=>[c], encoded by KLMA_20795.
- H+ [cytoplasm] + ADP [extracellular] → ADP [cytoplasm] + H+ [extracellular]. antiport: ADP vs H+ [e]<=>[c], encoded by KLMA_20485.
- ADP [cytoplasm] + H+ [extracellular] → H+ [cytoplasm] + ADP [extracellular]. antiport: ADP vs H+ [e]<=>[c], encoded by KLMA_20485.
- H+ [cytoplasm] + ADP [extracellular] → ADP [cytoplasm] + H+ [extracellular]. antiport: ADP vs H+ [e]<=>[c], encoded by KLMA_20592.
- ADP [cytoplasm] + H+ [extracellular] → H+ [cytoplasm] + ADP [extracellular]. antiport: ADP vs H+ [e]<=>[c], encoded by KLMA_20592.
- H+ [cytoplasm] + ADP [extracellular] → ADP [cytoplasm] + H+ [extracellular]. antiport: ADP vs H+ [e]<=>[c], encoded by KLMA_50433.
- ADP [cytoplasm] + H+ [extracellular] → H+ [cytoplasm] + ADP [extracellular]. antiport: ADP vs H+ [e]<=>[c], encoded by KLMA_50433.
- NAD [cytoplasm] + ADP [mitochondrion] → ADP [cytoplasm] + NAD [mitochondrion]. antiport: ATP vs ADP [c]<=>[m], encoded by KLMA_50396.
- ADP [cytoplasm] + NAD [mitochondrion] → NAD [cytoplasm] + ADP [mitochondrion]. antiport: ATP vs ADP [c]<=>[m], encoded by KLMA_50396.
- NAD [cytoplasm] + ADP [mitochondrion] → ADP [cytoplasm] + NAD [mitochondrion]. antiport: ATP vs ADP [c]<=>[m], encoded by KLMA_80068.
- ADP [cytoplasm] + NAD [mitochondrion] → NAD [cytoplasm] + ADP [mitochondrion]. antiport: ATP vs ADP [c]<=>[m], encoded by KLMA_80068.
- NAD [cytoplasm] + ADP [mitochondrion] → ADP [cytoplasm] + NAD [mitochondrion]. antiport: ATP vs ADP [c]<=>[m], encoded by KLMA_70354.
- ADP [cytoplasm] + NAD [mitochondrion] → NAD [cytoplasm] + ADP [mitochondrion]. antiport: ATP vs ADP [c]<=>[m], encoded by KLMA_70354.
- NAD [cytoplasm] + ADP [mitochondrion] → ADP [cytoplasm] + NAD [mitochondrion]. antiport: ATP vs ADP [c]<=>[m], encoded by KLMA_70301.
- ADP [cytoplasm] + NAD [mitochondrion] → NAD [cytoplasm] + ADP [mitochondrion]. antiport: ATP vs ADP [c]<=>[m], encoded by KLMA_70301.
- NAD [cytoplasm] + ADP [mitochondrion] → ADP [cytoplasm] + NAD [mitochondrion]. antiport: ATP vs ADP [c]<=>[m], encoded by KLMA_60531.
- ADP [cytoplasm] + NAD [mitochondrion] → NAD [cytoplasm] + ADP [mitochondrion]. antiport: ATP vs ADP [c]<=>[m], encoded by KLMA_60531.
- NAD [cytoplasm] + ADP [mitochondrion] → ADP [cytoplasm] + NAD [mitochondrion]. antiport: ATP vs ADP [c]<=>[m], encoded by KLMA_60338.
- ADP [cytoplasm] + NAD [mitochondrion] → NAD [cytoplasm] + ADP [mitochondrion]. antiport: ATP vs ADP [c]<=>[m], encoded by KLMA_60338.
- NAD [cytoplasm] + ADP [mitochondrion] → ADP [cytoplasm] + NAD [mitochondrion]. antiport: ATP vs ADP [c]<=>[m], encoded by KLMA_60041.
- ADP [cytoplasm] + NAD [mitochondrion] → NAD [cytoplasm] + ADP [mitochondrion]. antiport: ATP vs ADP [c]<=>[m], encoded by KLMA_60041.
- NAD [cytoplasm] + ADP [mitochondrion] → ADP [cytoplasm] + NAD [mitochondrion]. antiport: ATP vs ADP [c]<=>[m], encoded by KLMA_30093.
- ADP [cytoplasm] + NAD [mitochondrion] → NAD [cytoplasm] + ADP [mitochondrion]. antiport: ATP vs ADP [c]<=>[m], encoded by KLMA_30093.
- NAD [cytoplasm] + ADP [mitochondrion] → ADP [cytoplasm] + NAD [mitochondrion]. antiport: ATP vs ADP [c]<=>[m], encoded by KLMA_20795.
- ADP [cytoplasm] + NAD [mitochondrion] → NAD [cytoplasm] + ADP [mitochondrion]. antiport: ATP vs ADP [c]<=>[m], encoded by KLMA_20795.
- NAD [cytoplasm] + ADP [mitochondrion] → ADP [cytoplasm] + NAD [mitochondrion]. antiport: ATP vs ADP [c]<=>[m], encoded by KLMA_20592.
- ADP [cytoplasm] + NAD [mitochondrion] → NAD [cytoplasm] + ADP [mitochondrion]. antiport: ATP vs ADP [c]<=>[m], encoded by KLMA_20592.
- NAD [cytoplasm] + ADP [mitochondrion] → ADP [cytoplasm] + NAD [mitochondrion]. antiport: ATP vs ADP [c]<=>[m], encoded by KLMA_50433.
- ADP [cytoplasm] + NAD [mitochondrion] → NAD [cytoplasm] + ADP [mitochondrion]. antiport: ATP vs ADP [c]<=>[m], encoded by KLMA_50433.
- H+ [mitochondrion] + ATP [cytoplasm] → H+ [cytoplasm] + ATP [mitochondrion]. antiport: ATP vs H+ [c]<=>[m], encoded by KLMA_20592.
- H+ [cytoplasm] + ATP [mitochondrion] → H+ [mitochondrion] + ATP [cytoplasm]. antiport: ATP vs H+ [c]<=>[m], encoded by KLMA_20592.
- H+ [mitochondrion] + ATP [cytoplasm] → H+ [cytoplasm] + ATP [mitochondrion]. antiport: ATP vs H+ [c]<=>[m], encoded by KLMA_50433.
- H+ [cytoplasm] + ATP [mitochondrion] → H+ [mitochondrion] + ATP [cytoplasm]. antiport: ATP vs H+ [c]<=>[m], encoded by KLMA_50433.
- H+ [mitochondrion] + ATP [cytoplasm] → H+ [cytoplasm] + ATP [mitochondrion]. antiport: ATP vs H+ [c]<=>[m], encoded by KLMA_70354.
- H+ [cytoplasm] + ATP [mitochondrion] → H+ [mitochondrion] + ATP [cytoplasm]. antiport: ATP vs H+ [c]<=>[m], encoded by KLMA_70354.
- H+ [mitochondrion] + ATP [cytoplasm] → H+ [cytoplasm] + ATP [mitochondrion]. antiport: ATP vs H+ [c]<=>[m], encoded by KLMA_70301.
- H+ [cytoplasm] + ATP [mitochondrion] → H+ [mitochondrion] + ATP [cytoplasm]. antiport: ATP vs H+ [c]<=>[m], encoded by KLMA_70301.
- H+ [mitochondrion] + ATP [cytoplasm] → H+ [cytoplasm] + ATP [mitochondrion]. antiport: ATP vs H+ [c]<=>[m], encoded by KLMA_60531.
- H+ [cytoplasm] + ATP [mitochondrion] → H+ [mitochondrion] + ATP [cytoplasm]. antiport: ATP vs H+ [c]<=>[m], encoded by KLMA_60531.
- H+ [mitochondrion] + ATP [cytoplasm] → H+ [cytoplasm] + ATP [mitochondrion]. antiport: ATP vs H+ [c]<=>[m], encoded by KLMA_80106.
- H+ [cytoplasm] + ATP [mitochondrion] → H+ [mitochondrion] + ATP [cytoplasm]. antiport: ATP vs H+ [c]<=>[m], encoded by KLMA_80106.
- H+ [mitochondrion] + ATP [cytoplasm] → H+ [cytoplasm] + ATP [mitochondrion]. antiport: ATP vs H+ [c]<=>[m], encoded by KLMA_60338.
- H+ [cytoplasm] + ATP [mitochondrion] → H+ [mitochondrion] + ATP [cytoplasm]. antiport: ATP vs H+ [c]<=>[m], encoded by KLMA_60338.
- H+ [mitochondrion] + ATP [cytoplasm] → H+ [cytoplasm] + ATP [mitochondrion]. antiport: ATP vs H+ [c]<=>[m], encoded by KLMA_60041.
- H+ [cytoplasm] + ATP [mitochondrion] → H+ [mitochondrion] + ATP [cytoplasm]. antiport: ATP vs H+ [c]<=>[m], encoded by KLMA_60041.
- H+ [mitochondrion] + ATP [cytoplasm] → H+ [cytoplasm] + ATP [mitochondrion]. antiport: ATP vs H+ [c]<=>[m], encoded by KLMA_30093.
- H+ [cytoplasm] + ATP [mitochondrion] → H+ [mitochondrion] + ATP [cytoplasm]. antiport: ATP vs H+ [c]<=>[m], encoded by KLMA_30093.
- H+ [mitochondrion] + ATP [cytoplasm] → H+ [cytoplasm] + ATP [mitochondrion]. antiport: ATP vs H+ [c]<=>[m], encoded by KLMA_20795.
- H+ [cytoplasm] + ATP [mitochondrion] → H+ [mitochondrion] + ATP [cytoplasm]. antiport: ATP vs H+ [c]<=>[m], encoded by KLMA_20795.
- H+ [mitochondrion] + ATP [cytoplasm] → H+ [cytoplasm] + ATP [mitochondrion]. antiport: ATP vs H+ [c]<=>[m], encoded by KLMA_20485.
- H+ [cytoplasm] + ATP [mitochondrion] → H+ [mitochondrion] + ATP [cytoplasm]. antiport: ATP vs H+ [c]<=>[m], encoded by KLMA_20485.
- H+ [cytoplasm] + ATP [extracellular] → ATP [cytoplasm] + H+ [extracellular]. antiport: ATP vs H+ [e]<=>[c], encoded by KLMA_70001.
- ATP [cytoplasm] + H+ [extracellular] → H+ [cytoplasm] + ATP [extracellular]. antiport: ATP vs H+ [e]<=>[c], encoded by KLMA_70001.
- H+ [cytoplasm] + ATP [extracellular] → ATP [cytoplasm] + H+ [extracellular]. antiport: ATP vs H+ [e]<=>[c], encoded by KLMA_80106.
- ATP [cytoplasm] + H+ [extracellular] → H+ [cytoplasm] + ATP [extracellular]. antiport: ATP vs H+ [e]<=>[c], encoded by KLMA_80106.
- H+ [cytoplasm] + ATP [extracellular] → ATP [cytoplasm] + H+ [extracellular]. antiport: ATP vs H+ [e]<=>[c], encoded by KLMA_60041.
- ATP [cytoplasm] + H+ [extracellular] → H+ [cytoplasm] + ATP [extracellular]. antiport: ATP vs H+ [e]<=>[c], encoded by KLMA_60041.
- H+ [cytoplasm] + ATP [extracellular] → ATP [cytoplasm] + H+ [extracellular]. antiport: ATP vs H+ [e]<=>[c], encoded by KLMA_30093.
- ATP [cytoplasm] + H+ [extracellular] → H+ [cytoplasm] + ATP [extracellular]. antiport: ATP vs H+ [e]<=>[c], encoded by KLMA_30093.
- H+ [cytoplasm] + ATP [extracellular] → ATP [cytoplasm] + H+ [extracellular]. antiport: ATP vs H+ [e]<=>[c], encoded by KLMA_20795.
- ATP [cytoplasm] + H+ [extracellular] → H+ [cytoplasm] + ATP [extracellular]. antiport: ATP vs H+ [e]<=>[c], encoded by KLMA_20795.
- H+ [cytoplasm] + ATP [extracellular] → ATP [cytoplasm] + H+ [extracellular]. antiport: ATP vs H+ [e]<=>[c], encoded by KLMA_20485.
- ATP [cytoplasm] + H+ [extracellular] → H+ [cytoplasm] + ATP [extracellular]. antiport: ATP vs H+ [e]<=>[c], encoded by KLMA_20485.
- H+ [cytoplasm] + ATP [extracellular] → ATP [cytoplasm] + H+ [extracellular]. antiport: ATP vs H+ [e]<=>[c], encoded by KLMA_20592.
- ATP [cytoplasm] + H+ [extracellular] → H+ [cytoplasm] + ATP [extracellular]. antiport: ATP vs H+ [e]<=>[c], encoded by KLMA_20592.
- H+ [cytoplasm] + ATP [extracellular] → ATP [cytoplasm] + H+ [extracellular]. antiport: ATP vs H+ [e]<=>[c], encoded by KLMA_50233.
- ATP [cytoplasm] + H+ [extracellular] → H+ [cytoplasm] + ATP [extracellular]. antiport: ATP vs H+ [e]<=>[c], encoded by KLMA_50233.
- H+ [cytoplasm] + ATP [extracellular] → ATP [cytoplasm] + H+ [extracellular]. antiport: ATP vs H+ [e]<=>[c], encoded by KLMA_50433.
- ATP [cytoplasm] + H+ [extracellular] → H+ [cytoplasm] + ATP [extracellular]. antiport: ATP vs H+ [e]<=>[c], encoded by KLMA_50433.
- H+ [cytoplasm] + ATP [extracellular] → ATP [cytoplasm] + H+ [extracellular]. antiport: ATP vs H+ [e]<=>[c], encoded by KLMA_40096.
- ATP [cytoplasm] + H+ [extracellular] → H+ [cytoplasm] + ATP [extracellular]. antiport: ATP vs H+ [e]<=>[c], encoded by KLMA_40096.
- H+ [cytoplasm] + ATP [extracellular] → ATP [cytoplasm] + H+ [extracellular]. antiport: ATP vs H+ [e]<=>[c], encoded by KLMA_70354.
- ATP [cytoplasm] + H+ [extracellular] → H+ [cytoplasm] + ATP [extracellular]. antiport: ATP vs H+ [e]<=>[c], encoded by KLMA_70354.
- H+ [cytoplasm] + ATP [extracellular] → ATP [cytoplasm] + H+ [extracellular]. antiport: ATP vs H+ [e]<=>[c], encoded by KLMA_20544.
- ATP [cytoplasm] + H+ [extracellular] → H+ [cytoplasm] + ATP [extracellular]. antiport: ATP vs H+ [e]<=>[c], encoded by KLMA_20544.
- H+ [cytoplasm] + ATP [extracellular] → ATP [cytoplasm] + H+ [extracellular]. antiport: ATP vs H+ [e]<=>[c], encoded by KLMA_20151.
- ATP [cytoplasm] + H+ [extracellular] → H+ [cytoplasm] + ATP [extracellular]. antiport: ATP vs H+ [e]<=>[c], encoded by KLMA_20151.
- H+ [cytoplasm] + ATP [extracellular] → ATP [cytoplasm] + H+ [extracellular]. antiport: ATP vs H+ [e]<=>[c], encoded by KLMA_40084.
- ATP [cytoplasm] + H+ [extracellular] → H+ [cytoplasm] + ATP [extracellular]. antiport: ATP vs H+ [e]<=>[c], encoded by KLMA_40084.
- H+ [cytoplasm] + ATP [extracellular] → ATP [cytoplasm] + H+ [extracellular]. antiport: ATP vs H+ [e]<=>[c], encoded by KLMA_50139.
- ATP [cytoplasm] + H+ [extracellular] → H+ [cytoplasm] + ATP [extracellular]. antiport: ATP vs H+ [e]<=>[c], encoded by KLMA_50139.
- H+ [cytoplasm] + ATP [extracellular] → ATP [cytoplasm] + H+ [extracellular]. antiport: ATP vs H+ [e]<=>[c], encoded by KLMA_80174.
- ATP [cytoplasm] + H+ [extracellular] → H+ [cytoplasm] + ATP [extracellular]. antiport: ATP vs H+ [e]<=>[c], encoded by KLMA_80174.
- H+ [cytoplasm] + ATP [extracellular] → ATP [cytoplasm] + H+ [extracellular]. antiport: ATP vs H+ [e]<=>[c], encoded by KLMA_10789.
- ATP [cytoplasm] + H+ [extracellular] → H+ [cytoplasm] + ATP [extracellular]. antiport: ATP vs H+ [e]<=>[c], encoded by KLMA_10789.
- H+ [cytoplasm] + ATP [extracellular] → ATP [cytoplasm] + H+ [extracellular]. antiport: ATP vs H+ [e]<=>[c], encoded by KLMA_60531.
- ATP [cytoplasm] + H+ [extracellular] → H+ [cytoplasm] + ATP [extracellular]. antiport: ATP vs H+ [e]<=>[c], encoded by KLMA_60531.
- H+ [cytoplasm] + ATP [extracellular] → ATP [cytoplasm] + H+ [extracellular]. antiport: ATP vs H+ [e]<=>[c], encoded by KLMA_80071.
- ATP [cytoplasm] + H+ [extracellular] → H+ [cytoplasm] + ATP [extracellular]. antiport: ATP vs H+ [e]<=>[c], encoded by KLMA_80071.
- H+ [cytoplasm] + ATP [extracellular] → ATP [cytoplasm] + H+ [extracellular]. antiport: ATP vs H+ [e]<=>[c], encoded by KLMA_10009.
- ATP [cytoplasm] + H+ [extracellular] → H+ [cytoplasm] + ATP [extracellular]. antiport: ATP vs H+ [e]<=>[c], encoded by KLMA_10009.
- H+ [cytoplasm] + ATP [extracellular] → ATP [cytoplasm] + H+ [extracellular]. antiport: ATP vs H+ [e]<=>[c], encoded by KLMA_30001.
- ATP [cytoplasm] + H+ [extracellular] → H+ [cytoplasm] + ATP [extracellular]. antiport: ATP vs H+ [e]<=>[c], encoded by KLMA_30001.
- H+ [cytoplasm] + ATP [extracellular] → ATP [cytoplasm] + H+ [extracellular]. antiport: ATP vs H+ [e]<=>[c], encoded by KLMA_50001.
- ATP [cytoplasm] + H+ [extracellular] → H+ [cytoplasm] + ATP [extracellular]. antiport: ATP vs H+ [e]<=>[c], encoded by KLMA_50001.
- H+ [cytoplasm] + ATP [extracellular] → ATP [cytoplasm] + H+ [extracellular]. antiport: ATP vs H+ [e]<=>[c], encoded by KLMA_60558.
- ATP [cytoplasm] + H+ [extracellular] → H+ [cytoplasm] + ATP [extracellular]. antiport: ATP vs H+ [e]<=>[c], encoded by KLMA_60558.
- H+ [mitochondrion] + CoA [cytoplasm] → H+ [cytoplasm] + CoA [mitochondrion]. antiport: coenzyme A vs H+ [c]<=>[m], encoded by KLMA_70354.
- H+ [cytoplasm] + CoA [mitochondrion] → H+ [mitochondrion] + CoA [cytoplasm]. antiport: coenzyme A vs H+ [c]<=>[m], encoded by KLMA_70354.
- H+ [mitochondrion] + CoA [cytoplasm] → H+ [cytoplasm] + CoA [mitochondrion]. antiport: coenzyme A vs H+ [c]<=>[m], encoded by KLMA_60531.
- H+ [cytoplasm] + CoA [mitochondrion] → H+ [mitochondrion] + CoA [cytoplasm]. antiport: coenzyme A vs H+ [c]<=>[m], encoded by KLMA_60531.
- H+ [mitochondrion] + CoA [cytoplasm] → H+ [cytoplasm] + CoA [mitochondrion]. antiport: coenzyme A vs H+ [c]<=>[m], encoded by KLMA_60338.
- H+ [cytoplasm] + CoA [mitochondrion] → H+ [mitochondrion] + CoA [cytoplasm]. antiport: coenzyme A vs H+ [c]<=>[m], encoded by KLMA_60338.
- H+ [mitochondrion] + CoA [cytoplasm] → H+ [cytoplasm] + CoA [mitochondrion]. antiport: coenzyme A vs H+ [c]<=>[m], encoded by KLMA_60041.
- H+ [cytoplasm] + CoA [mitochondrion] → H+ [mitochondrion] + CoA [cytoplasm]. antiport: coenzyme A vs H+ [c]<=>[m], encoded by KLMA_60041.
- H+ [mitochondrion] + CoA [cytoplasm] → H+ [cytoplasm] + CoA [mitochondrion]. antiport: coenzyme A vs H+ [c]<=>[m], encoded by KLMA_20795.
- H+ [cytoplasm] + CoA [mitochondrion] → H+ [mitochondrion] + CoA [cytoplasm]. antiport: coenzyme A vs H+ [c]<=>[m], encoded by KLMA_20795.
- H+ [mitochondrion] + CoA [cytoplasm] → H+ [cytoplasm] + CoA [mitochondrion]. antiport: coenzyme A vs H+ [c]<=>[m], encoded by KLMA_20592.
- H+ [cytoplasm] + CoA [mitochondrion] → H+ [mitochondrion] + CoA [cytoplasm]. antiport: coenzyme A vs H+ [c]<=>[m], encoded by KLMA_20592.
- H+ [mitochondrion] + CoA [cytoplasm] → H+ [cytoplasm] + CoA [mitochondrion]. antiport: coenzyme A vs H+ [c]<=>[m], encoded by KLMA_50433.
- H+ [cytoplasm] + CoA [mitochondrion] → H+ [mitochondrion] + CoA [cytoplasm]. antiport: coenzyme A vs H+ [c]<=>[m], encoded by KLMA_50433.
- H+ [mitochondrion] + CoA [cytoplasm] → H+ [cytoplasm] + CoA [mitochondrion]. antiport: coenzyme A vs H+ [c]<=>[m], encoded by KLMA_50396.
- H+ [cytoplasm] + CoA [mitochondrion] → H+ [mitochondrion] + CoA [cytoplasm]. antiport: coenzyme A vs H+ [c]<=>[m], encoded by KLMA_50396.
- GTP [mitochondrion] + GDP [cytoplasm] → GDP [mitochondrion] + GTP [cytoplasm]. antiport: GDP vs GTP [c]<=>[e], encoded by KLMA_20795.
- GDP [mitochondrion] + GTP [cytoplasm] → GTP [mitochondrion] + GDP [cytoplasm]. antiport: GDP vs GTP [c]<=>[e], encoded by KLMA_20795.
- GTP [mitochondrion] + GDP [cytoplasm] → GDP [mitochondrion] + GTP [cytoplasm]. antiport: GDP vs GTP [c]<=>[e], encoded by KLMA_20485.
- GDP [mitochondrion] + GTP [cytoplasm] → GTP [mitochondrion] + GDP [cytoplasm]. antiport: GDP vs GTP [c]<=>[e], encoded by KLMA_20485.
- H+ [cytoplasm] + phosphate [cytoplasm] → H+ [mitochondrion] + phosphate [mitochondrion]. antiport: H+ vs phosphate [c]<=>[m], encoded by KLMA_70354.
- H+ [mitochondrion] + phosphate [mitochondrion] → H+ [cytoplasm] + phosphate [cytoplasm]. antiport: H+ vs phosphate [c]<=>[m], encoded by KLMA_70354.
- H+ [cytoplasm] + phosphate [cytoplasm] → H+ [mitochondrion] + phosphate [mitochondrion]. antiport: H+ vs phosphate [c]<=>[m], encoded by KLMA_60531.
- H+ [mitochondrion] + phosphate [mitochondrion] → H+ [cytoplasm] + phosphate [cytoplasm]. antiport: H+ vs phosphate [c]<=>[m], encoded by KLMA_60531.
- H+ [cytoplasm] + phosphate [cytoplasm] → H+ [mitochondrion] + phosphate [mitochondrion]. antiport: H+ vs phosphate [c]<=>[m], encoded by KLMA_30093.
- H+ [mitochondrion] + phosphate [mitochondrion] → H+ [cytoplasm] + phosphate [cytoplasm]. antiport: H+ vs phosphate [c]<=>[m], encoded by KLMA_30093.
- H+ [cytoplasm] + phosphate [cytoplasm] → H+ [mitochondrion] + phosphate [mitochondrion]. antiport: H+ vs phosphate [c]<=>[m], encoded by KLMA_20795.
- H+ [mitochondrion] + phosphate [mitochondrion] → H+ [cytoplasm] + phosphate [cytoplasm]. antiport: H+ vs phosphate [c]<=>[m], encoded by KLMA_20795.
- H+ [cytoplasm] + phosphate [cytoplasm] → H+ [mitochondrion] + phosphate [mitochondrion]. antiport: H+ vs phosphate [c]<=>[m], encoded by KLMA_50433.
- H+ [mitochondrion] + phosphate [mitochondrion] → H+ [cytoplasm] + phosphate [cytoplasm]. antiport: H+ vs phosphate [c]<=>[m], encoded by KLMA_50433.
- H+ [cytoplasm] + phosphate [cytoplasm] → H+ [mitochondrion] + phosphate [mitochondrion]. antiport: H+ vs phosphate [c]<=>[m], encoded by KLMA_80068.
- H+ [mitochondrion] + phosphate [mitochondrion] → H+ [cytoplasm] + phosphate [cytoplasm]. antiport: H+ vs phosphate [c]<=>[m], encoded by KLMA_80068.
- H+ [cytoplasm] + phosphate [extracellular] → phosphate [cytoplasm] + H+ [extracellular]. antiport: H+ vs phosphate [e]<=>[c], encoded by KLMA_70354.
- phosphate [cytoplasm] + H+ [extracellular] → H+ [cytoplasm] + phosphate [extracellular]. antiport: H+ vs phosphate [e]<=>[c], encoded by KLMA_70354.
- H+ [cytoplasm] + phosphate [extracellular] → phosphate [cytoplasm] + H+ [extracellular]. antiport: H+ vs phosphate [e]<=>[c], encoded by KLMA_60531.
- phosphate [cytoplasm] + H+ [extracellular] → H+ [cytoplasm] + phosphate [extracellular]. antiport: H+ vs phosphate [e]<=>[c], encoded by KLMA_60531.
- H+ [cytoplasm] + phosphate [extracellular] → phosphate [cytoplasm] + H+ [extracellular]. antiport: H+ vs phosphate [e]<=>[c], encoded by KLMA_30093.
- phosphate [cytoplasm] + H+ [extracellular] → H+ [cytoplasm] + phosphate [extracellular]. antiport: H+ vs phosphate [e]<=>[c], encoded by KLMA_30093.
- H+ [cytoplasm] + phosphate [extracellular] → phosphate [cytoplasm] + H+ [extracellular]. antiport: H+ vs phosphate [e]<=>[c], encoded by KLMA_20795.
- phosphate [cytoplasm] + H+ [extracellular] → H+ [cytoplasm] + phosphate [extracellular]. antiport: H+ vs phosphate [e]<=>[c], encoded by KLMA_20795.
- H+ [cytoplasm] + phosphate [extracellular] → phosphate [cytoplasm] + H+ [extracellular]. antiport: H+ vs phosphate [e]<=>[c], encoded by KLMA_50433.
- phosphate [cytoplasm] + H+ [extracellular] → H+ [cytoplasm] + phosphate [extracellular]. antiport: H+ vs phosphate [e]<=>[c], encoded by KLMA_50433.
- H+ [cytoplasm] + phosphate [extracellular] → phosphate [cytoplasm] + H+ [extracellular]. antiport: H+ vs phosphate [e]<=>[c], encoded by KLMA_80068.
- phosphate [cytoplasm] + H+ [extracellular] → H+ [cytoplasm] + phosphate [extracellular]. antiport: H+ vs phosphate [e]<=>[c], encoded by KLMA_80068.
- H+ [cytoplasm] + riboflavin [extracellular] → H+ [extracellular] + riboflavin [cytoplasm]. antiport: H+ vs riboflavin [e]<=>[c], encoded by KLMA_80174.
- H+ [cytoplasm] + riboflavin [extracellular] → H+ [extracellular] + riboflavin [cytoplasm]. antiport: H+ vs riboflavin [e]<=>[c], encoded by KLMA_30001.
- H+ [cytoplasm] + riboflavin [extracellular] → H+ [extracellular] + riboflavin [cytoplasm]. antiport: H+ vs riboflavin [e]<=>[c], encoded by KLMA_50001.
- H+ [cytoplasm] + riboflavin [extracellular] → H+ [extracellular] + riboflavin [cytoplasm]. antiport: H+ vs riboflavin [e]<=>[c], encoded by KLMA_50327.
- H+ [cytoplasm] + riboflavin [extracellular] → H+ [extracellular] + riboflavin [cytoplasm]. antiport: H+ vs riboflavin [e]<=>[c], encoded by KLMA_60558.
- H+ [cytoplasm] + riboflavin [extracellular] → H+ [extracellular] + riboflavin [cytoplasm]. antiport: H+ vs riboflavin [e]<=>[c], encoded by KLMA_70001.
- H+ [cytoplasm] + riboflavin [extracellular] → H+ [extracellular] + riboflavin [cytoplasm]. antiport: H+ vs riboflavin [e]<=>[c], encoded by KLMA_50233.
- H+ [cytoplasm] + riboflavin [extracellular] → H+ [extracellular] + riboflavin [cytoplasm]. antiport: H+ vs riboflavin [e]<=>[c], encoded by KLMA_30276.
- H+ [cytoplasm] + riboflavin [extracellular] → H+ [extracellular] + riboflavin [cytoplasm]. antiport: H+ vs riboflavin [e]<=>[c], encoded by KLMA_40096.
- H+ [cytoplasm] + riboflavin [extracellular] → H+ [extracellular] + riboflavin [cytoplasm]. antiport: H+ vs riboflavin [e]<=>[c], encoded by KLMA_20544.
- H+ [cytoplasm] + riboflavin [extracellular] → H+ [extracellular] + riboflavin [cytoplasm]. antiport: H+ vs riboflavin [e]<=>[c], encoded by KLMA_20151.
- H+ [cytoplasm] + riboflavin [extracellular] → H+ [extracellular] + riboflavin [cytoplasm]. antiport: H+ vs riboflavin [e]<=>[c], encoded by KLMA_10519.
- H+ [cytoplasm] + riboflavin [extracellular] → H+ [extracellular] + riboflavin [cytoplasm]. antiport: H+ vs riboflavin [e]<=>[c], encoded by KLMA_40084.
- H+ [cytoplasm] + riboflavin [extracellular] → H+ [extracellular] + riboflavin [cytoplasm]. antiport: H+ vs riboflavin [e]<=>[c], encoded by KLMA_50139.
- H+ [cytoplasm] + riboflavin [extracellular] → H+ [extracellular] + riboflavin [cytoplasm]. antiport: H+ vs riboflavin [e]<=>[c], encoded by KLMA_10008.
- H+ [cytoplasm] + riboflavin [extracellular] → H+ [extracellular] + riboflavin [cytoplasm]. antiport: H+ vs riboflavin [e]<=>[c], encoded by KLMA_10010.
- H+ [cytoplasm] + riboflavin [extracellular] → H+ [extracellular] + riboflavin [cytoplasm]. antiport: H+ vs riboflavin [e]<=>[c], encoded by KLMA_40087.
- H+ [cytoplasm] + riboflavin [extracellular] → H+ [extracellular] + riboflavin [cytoplasm]. antiport: H+ vs riboflavin [e]<=>[c], encoded by KLMA_10789.
- H+ [cytoplasm] + riboflavin [extracellular] → H+ [extracellular] + riboflavin [cytoplasm]. antiport: H+ vs riboflavin [e]<=>[c], encoded by KLMA_40627.
- H+ [cytoplasm] + riboflavin [extracellular] → H+ [extracellular] + riboflavin [cytoplasm]. antiport: H+ vs riboflavin [e]<=>[c], encoded by KLMA_80071.
- H+ [cytoplasm] + riboflavin [extracellular] → H+ [extracellular] + riboflavin [cytoplasm]. antiport: H+ vs riboflavin [e]<=>[c], encoded by KLMA_10009.
- H+ [extracellular] + sodium [cytoplasm] → H+ [cytoplasm] + sodium [extracellular]. antiport: H+, sodium [e]<=>[c], encoded by KLMA_50506.
- H+ [cytoplasm] + sodium [extracellular] → H+ [extracellular] + sodium [cytoplasm]. antiport: H+, sodium [e]<=>[c], encoded by KLMA_50506.
- (R,R)-2,3-butanediol [cytoplasm] ⇌ (R,R)-2,3-butanediol [extracellular]. diffusion: (R,R)-2,3-butanediol[c]<=>[e], no gene assigned.
- (R)-mevalonate [extracellular] ⇌ (R)-mevalonate [cytoplasm]. diffusion: (R)-mevalonate[e]<=>[c], no gene assigned.
- (S)-1-pyrroline-5-carboxylate [mitochondrion] → (S)-1-pyrroline-5-carboxylate [cytoplasm]. diffusion: (S)-1-pyrroline-5-carboxylate [m]=>[c], encoded by KLMA_30208.
- (S)-3-methyl-2-oxopentanoate [extracellular] ⇌ (S)-3-methyl-2-oxopentanoate [cytoplasm]. diffusion: (S)-3-methyl-2-oxopentanoate[e]<=>[c], no gene assigned.
- (S)-3-methyl-2-oxopentanoate [cytoplasm] → (S)-3-methyl-2-oxopentanoate [mitochondrion]. diffusion: (S)-3-methyl-2-oxopentanoate [m]<=>[c], encoded by KLMA_60040.
- (S)-3-methyl-2-oxopentanoate [mitochondrion] → (S)-3-methyl-2-oxopentanoate [cytoplasm]. diffusion: (S)-3-methyl-2-oxopentanoate [m]<=>[c], encoded by KLMA_60040.
- 14-demethyllanosterol [extracellular] ⇌ 14-demethyllanosterol [cytoplasm]. diffusion: 14-demethyllanosterol[e]<=>[c], no gene assigned.
- 2-(alpha-hydroxyethyl)thiamine diphosphate [mitochondrion] → 2-(alpha-hydroxyethyl)thiamine diphosphate [cytoplasm]. diffusion: 2-(alpha-hydroxyethyl)thiamine diphosphate [m]=>[c], encoded by KLMA_30208.
- 2-phenylethanol [extracellular] ⇌ 2-phenylethanol [cytoplasm]. diffusion: 2-phenylethanol [e]<=>[c], no gene assigned.
- 2-phenylethanol [mitochondrion] ⇌ 2-phenylethanol [cytoplasm]. diffusion: 2-phenylethanol [m]<=>[c], no gene assigned.
- 3-methylbutanal [cytoplasm] ⇌ 3-methylbutanal [extracellular]. diffusion: 3-methylbutanal[c]<=>[e], no gene assigned.
- 3-methylbutanal [cytoplasm] ⇌ 3-methylbutanal [mitochondrion]. diffusion: 3-methylbutanal[c]<=>[m], no gene assigned.
- 5-formyltetrahydrofolic acid [extracellular] ⇌ 5-formyltetrahydrofolic acid [cytoplasm]. diffusion: 5-formyltetrahydrofolic acid[e]<=>[c], no gene assigned.
- 7,8-diaminononanoate [extracellular] ⇌ 7,8-diaminononanoate [cytoplasm]. diffusion: 7,8-diaminononanoate[e]<=>[c], no gene assigned.
- 9H-xanthine [extracellular] ⇌ 9H-xanthine [cytoplasm]. diffusion: 9H-xanthine[e]<=>[c], no gene assigned.
- acetaldehyde [extracellular] ⇌ acetaldehyde [cytoplasm]. diffusion: acetaldehyde[e]<=>[c], no gene assigned.
- acetaldehyde [mitochondrion] ⇌ acetaldehyde [cytoplasm]. diffusion: acetaldehyde[m]<=>[c], no gene assigned.
- ADP [extracellular] → ADP [cytoplasm]. diffusion: ADP [e]<=>[c], encoded by KLMA_30234.
- ADP [cytoplasm] → ADP [extracellular]. diffusion: ADP [e]<=>[c], encoded by KLMA_30234.
- allantoate [extracellular] → allantoate [cytoplasm]. diffusion: allantoate[e]=>[c], encoded by KLMA_50040.
- allantoate [extracellular] → allantoate [cytoplasm]. diffusion: allantoate[e]=>[c], encoded by KLMA_20833.
- allantoate [extracellular] → allantoate [cytoplasm]. diffusion: allantoate[e]=>[c], encoded by KLMA_50637.
- allantoate [extracellular] → allantoate [cytoplasm]. diffusion: allantoate[e]=>[c], encoded by KLMA_10106.
- allantoate [extracellular] → allantoate [cytoplasm]. diffusion: allantoate[e]=>[c], encoded by KLMA_60074.
- allantoate [extracellular] → allantoate [cytoplasm]. diffusion: allantoate[e]=>[c], encoded by KLMA_10394.
- allantoate [extracellular] → allantoate [cytoplasm]. diffusion: allantoate[e]=>[c], encoded by KLMA_10071.
- allantoate [extracellular] → allantoate [cytoplasm]. diffusion: allantoate[e]=>[c], encoded by KLMA_80054.
- allantoate [extracellular] → allantoate [cytoplasm]. diffusion: allantoate[e]=>[c], encoded by KLMA_30509.
- allantoate [extracellular] → allantoate [cytoplasm]. diffusion: allantoate[e]=>[c], encoded by KLMA_10107.
- allantoate [extracellular] → allantoate [cytoplasm]. diffusion: allantoate[e]=>[c], encoded by KLMA_30073.
- allantoate [extracellular] → allantoate [cytoplasm]. diffusion: allantoate[e]=>[c], encoded by KLMA_70214.
- allantoate [extracellular] → allantoate [cytoplasm]. diffusion: allantoate[e]=>[c], encoded by KLMA_30017.
- allantoate [extracellular] → allantoate [cytoplasm]. diffusion: allantoate[e]=>[c], encoded by KLMA_60221.
- allantoate [extracellular] → allantoate [cytoplasm]. diffusion: allantoate[e]=>[c], encoded by KLMA_50232.
- allantoate [extracellular] → allantoate [cytoplasm]. diffusion: allantoate[e]=>[c], encoded by KLMA_30352.
- allantoate [extracellular] → allantoate [cytoplasm]. diffusion: allantoate[e]=>[c], encoded by KLMA_50507.
- allantoate [extracellular] → allantoate [cytoplasm]. diffusion: allantoate[e]=>[c], encoded by KLMA_10532.
- allantoate [extracellular] → allantoate [cytoplasm]. diffusion: allantoate[e]=>[c], encoded by KLMA_10386.
- allantoate [extracellular] → allantoate [cytoplasm]. diffusion: allantoate[e]=>[c], encoded by KLMA_70384.
- allantoate [extracellular] → allantoate [cytoplasm]. diffusion: allantoate[e]=>[c], encoded by KLMA_80006.
- allantoate [extracellular] → allantoate [cytoplasm]. diffusion: allantoate[e]=>[c], encoded by KLMA_80007.
- allantoate [extracellular] → allantoate [cytoplasm]. diffusion: allantoate[e]=>[c], encoded by KLMA_10102.
- allantoate [extracellular] → allantoate [cytoplasm]. diffusion: allantoate[e]=>[c], encoded by KLMA_70424.
- allantoate [extracellular] → allantoate [cytoplasm]. diffusion: allantoate[e]=>[c], encoded by KLMA_80233.
- allantoate [extracellular] → allantoate [cytoplasm]. diffusion: allantoate[e]=>[c], encoded by KLMA_70152.
- allantoate [extracellular] → allantoate [cytoplasm]. diffusion: allantoate[e]=>[c], encoded by KLMA_80122.
- allantoate [extracellular] → allantoate [cytoplasm]. diffusion: allantoate[e]=>[c], encoded by KLMA_40123.
- allantoate [extracellular] → allantoate [cytoplasm]. diffusion: allantoate[e]=>[c], encoded by KLMA_10005.
- allantoin [extracellular] → allantoin [cytoplasm]. diffusion: allantoin [e]=>[c], encoded by KLMA_50040.
- allantoin [extracellular] → allantoin [cytoplasm]. diffusion: allantoin [e]=>[c], encoded by KLMA_20833.
- allantoin [extracellular] → allantoin [cytoplasm]. diffusion: allantoin [e]=>[c], encoded by KLMA_50637.
- allantoin [extracellular] → allantoin [cytoplasm]. diffusion: allantoin [e]=>[c], encoded by KLMA_10106.
- allantoin [extracellular] → allantoin [cytoplasm]. diffusion: allantoin [e]=>[c], encoded by KLMA_60074.
- allantoin [extracellular] → allantoin [cytoplasm]. diffusion: allantoin [e]=>[c], encoded by KLMA_10394.
- allantoin [extracellular] → allantoin [cytoplasm]. diffusion: allantoin [e]=>[c], encoded by KLMA_10071.
- allantoin [extracellular] → allantoin [cytoplasm]. diffusion: allantoin [e]=>[c], encoded by KLMA_80054.
- allantoin [extracellular] → allantoin [cytoplasm]. diffusion: allantoin [e]=>[c], encoded by KLMA_30509.
- allantoin [extracellular] → allantoin [cytoplasm]. diffusion: allantoin [e]=>[c], encoded by KLMA_10107.
- allantoin [extracellular] → allantoin [cytoplasm]. diffusion: allantoin [e]=>[c], encoded by KLMA_30073.
- allantoin [extracellular] → allantoin [cytoplasm]. diffusion: allantoin [e]=>[c], encoded by KLMA_70214.
- allantoin [extracellular] → allantoin [cytoplasm]. diffusion: allantoin [e]=>[c], encoded by KLMA_30017.
- allantoin [extracellular] → allantoin [cytoplasm]. diffusion: allantoin [e]=>[c], encoded by KLMA_60221.
- allantoin [extracellular] → allantoin [cytoplasm]. diffusion: allantoin [e]=>[c], encoded by KLMA_50232.
- allantoin [extracellular] → allantoin [cytoplasm]. diffusion: allantoin [e]=>[c], encoded by KLMA_30352.
- allantoin [extracellular] → allantoin [cytoplasm]. diffusion: allantoin [e]=>[c], encoded by KLMA_50507.
- allantoin [extracellular] → allantoin [cytoplasm]. diffusion: allantoin [e]=>[c], encoded by KLMA_10532.